iJO1366TRFBA (opencobra/cobratoolbox): Exchange/demand reaction
Organism: Escherichia coli str. K-12 substr. MG1655
314 reactions.
The model file names no subsystems; reactions are grouped by the subsystem or pathway that their identifiers have in BiGG, VMH, KEGG or MetaCyc, so a group may be only a fragment of its pathway.

Boundary reactions, cytosol, leaves the system: 5'-deoxyribose; S-Adenosyl-4-methylthio-2-oxobutanoate.

Boundary reactions, extracellular space, leaves the system: 1,5-Diaminopentane; 2-Dehydro-3-deoxy-D-gluconate; 4-Aminobutanoate; 4-Hydroxyphenylacetaldehyde; Acetate; Acetoacetate; Acetaldehyde; N-Acetyl-D-galactosamine; N-Acetyl-D-glucosamine; N-Acetyl-D-mannosamine; N-Acetylneuraminate; Adenine; Adenosine; Adenosylcobalamin; 2-Oxoglutarate; D-Alanyl-D-alanine; Allantoin; AMP C10H12N5O7P; Arbutin C12H16O7; Arsenite; Biotin; Butyrate (n-C4:0); Butanesulfonate; Calcium; Cobinamide; Cob(I)alamin; Cadmium; Cys Gly C5H10N2O3S; Choline C5H14NO; N,N'-diacetylchitobiose; Citrate; Chloride; CMP C9H12N3O8P; CO2; Co2+; L-Carnitine; Cytosine; Copper; Cyanate; Cytidine; Deoxycytidine; Dodecanoate (n-C12:0); Deoxyguanosine; Deoxyinosine; Dimethyl sulfide; Dimethyl sulfoxide; Dopamine; DTMP C10H13N2O8P; Deoxyuridine; Ethanolamine; Ethanesulfonate; Ethanol; Formaldehyde; Fe2+; Iron (Fe3+); Ferrichrome; Formate; D-Fructose; D-Fructuronate; Fumarate; D-Glucose 6-phosphate; D-Galactose; Galactitol; D-Galacturonate; D-Glucosamine; Gamma-butyrobetaine; D-Gluconate; D-Glucarate; D-Glucuronate; Glycine; Glycine betaine; Glycerol; Glycerol 3-phosphate; Glycolate C2H3O3; Guanosine; Oxidized glutathione; Reduced glutathione; GTP C10H12N5O14P3; Guanine; H+; Hydrogen; H2O; Hydrogen peroxide; Hydrogen sulfide; Hexadecanoate (n-C16:0); Mercury charged 2 Hg; Hypoxanthine; Indole; Myo-Inositol; Inosine; Isethionic acid; Potassium; Lactose C12H22O11; Maltose C12H22O11; Maltohexaose; Maltotriose C18H32O16; D-Mannose; D-Mannose 6-phosphate; Melibiose C12H22O11; Methanol; Magnesium; Manganese; D-Mannitol; Molybdate; Methanesulfonate; Nitrous oxide; Sodium; Nicotinate; Ammonium; Nickel; NMN C11H14N2O8P; Nitric oxide; Nitrite; Nitrate; O2; Octadecanoate (n-C18:0); Octadecenoate (n-C18:1); Ornithine; Orotate C5H3N2O4; Phenethylamine; Protoheme C34H30FeN4O4; Phosphate; Propionate (n-C3:0); Propanal; Phenylpropanoate; Phosphonate; Putrescine; Pyridoxamine; Pyridoxal; Pyridoxine; Pyruvate; L-Rhamnose; Selenate; Shikimate; Sulfite; Sulfate; Spermidine; Succinate; Sucrose C12H22O11; Sulfoacetate; Taurine C2H7NO3S; Thiamin; Thymine C5H6N2O2; Thymidine C10H14N2O5; Trimethylamine; Trimethylamine N-oxide; Trehalose; Thiosulfate; Tetradecanoate (n-C14:0); Tyramine.

Boundary reactions, extracellular space, leaves the system: Uracil; Urea CH4N2O; Uridine; Xanthine; Xanthosine; Zinc.

Boundary reactions, extracellular space, closed by default: 1,5-Diaminopentane; 2-Dehydro-3-deoxy-D-gluconate; 4-Aminobutanoate; 4-Hydroxyphenylacetaldehyde; Acetate; Acetoacetate; Acetaldehyde; N-Acetyl-D-galactosamine; N-Acetyl-D-glucosamine; N-Acetyl-D-mannosamine; N-Acetylneuraminate; Adenine; Adenosine; Adenosylcobalamin; 2-Oxoglutarate; D-Alanyl-D-alanine; Allantoin; AMP C10H12N5O7P; Arbutin C12H16O7; Arsenite; Biotin; Butyrate (n-C4:0); Butanesulfonate; Cobinamide; Cadmium; Cys Gly C5H10N2O3S; Choline C5H14NO; N,N'-diacetylchitobiose; Citrate; CMP C9H12N3O8P; L-Carnitine; Cytosine; Cyanate; Cytidine; Deoxycytidine; Dodecanoate (n-C12:0); Deoxyguanosine; Deoxyinosine; Dimethyl sulfide; Dimethyl sulfoxide; Dopamine; DTMP C10H13N2O8P; Deoxyuridine; Ethanolamine; Ethanesulfonate; Ethanol; Formaldehyde; Ferrichrome; Formate; D-Fructose; D-Fructuronate; Fumarate; D-Glucose 6-phosphate; D-Galactose; Galactitol; D-Galacturonate; D-Glucosamine; Gamma-butyrobetaine; D-Gluconate; D-Glucarate; D-Glucuronate; Glycine; Glycine betaine; Glycerol; Glycerol 3-phosphate; Glycolate C2H3O3; Guanosine; Oxidized glutathione; Reduced glutathione; GTP C10H12N5O14P3; Guanine; Hydrogen; Hydrogen peroxide; Hydrogen sulfide; Hexadecanoate (n-C16:0); Mercury charged 2 Hg; Hypoxanthine; Indole; Myo-Inositol; Inosine; Isethionic acid; Lactose C12H22O11; Maltose C12H22O11; Maltohexaose; Maltotriose C18H32O16; D-Mannose; D-Mannose 6-phosphate; Melibiose C12H22O11; Methanol; D-Mannitol; Methanesulfonate; Nitrous oxide; Nicotinate; NMN C11H14N2O8P; Nitric oxide; Nitrite; Nitrate; Octadecanoate (n-C18:0); Octadecenoate (n-C18:1); Ornithine; Orotate C5H3N2O4; Phenethylamine; Protoheme C34H30FeN4O4; Propionate (n-C3:0); Propanal; Phenylpropanoate; Phosphonate; Putrescine; Pyridoxamine; Pyridoxal; Pyridoxine; Pyruvate; L-Rhamnose; Shikimate; Sulfite; Spermidine; Succinate; Sucrose C12H22O11; Sulfoacetate; Taurine C2H7NO3S; Thiamin; Thymine C5H6N2O2; Thymidine C10H14N2O5; Trimethylamine; Trimethylamine N-oxide; Trehalose; Thiosulfate; Tetradecanoate (n-C14:0); Tyramine; Uracil; Urea CH4N2O; Uridine; Xanthine; Xanthosine.

Boundary reactions, extracellular space, enters the system: Calcium; Cob(I)alamin; Chloride; CO2; Co2+; Copper; Fe2+; Iron (Fe3+); H+; H2O; Potassium; Magnesium; Manganese; Molybdate; Sodium; Ammonium; Nickel; O2; Phosphate; Selenate; Sulfate; Zinc.